phosphatidylcholine biosynthesis II in Nostoc punctiforme
Subsystem of Nostoc-punctiforme (paromita98/RECONSTRUCTION-OF-GENOME-SCALE-METABOLIC-MODEL), a genome-scale metabolic model of Nostoc punctiforme. It holds 9 reactions and 1 gene.

- CTP + Phosphocholine ⇌ PPi + CDPcholine in the cytosol. CTP:choline-phosphate cytidylyltransferase (EC 2.7.7.15), no gene assigned.
- CDPcholine + 1,2-Diacyl-sn-glycerol → H+ + CMP + Lecithin in the cytosol. CDP-choline:1,2-diacyl-sn-glycerol cholinephosphotransferase (EC 2.7.8.2, 2.7.8.16), no gene assigned.
- CDPcholine + 1-Alkyl-2-acetyl-sn-glycerol ⇌ H+ + CMP + 2-Acetyl-1-alkyl-sn-glycero-3-phosphocholine in the cytosol. CDP-choline:1-alkyl-2-acetylglycerol cholinephosphotransferase (EC 2.7.8.2, 2.7.8.16), no gene assigned.
- CDPcholine + 1-Alkyl-2-acylglycerol ⇌ H+ + CMP + 1-Radyl-2-acyl-sn-glycero-3-phosphocholine in the cytosol. rxn07266 (EC 2.7.8.2, 2.7.8.16), no gene assigned.
- CTP + 2-Trimethylaminoethylphosphonate ⇌ PPi + CMP-2-trimethylaminoethylphosphonate in the cytosol. CTP:choline-phosphate cytidylyltransferase (EC 2.7.7.15), no gene assigned.
- CMP-2-trimethylaminoethylphosphonate + 1,2-Diacyl-sn-glycerol ⇌ H+ + CMP + Diacylglyceryl-2-trimethylaminoethylphosphonate in the cytosol. CMP-N-trimethyl-2-aminoethylphosphonate:1,2-diacylglycerol cholinephosphotransferase (EC 2.7.8.2, 2.7.8.16), no gene assigned.
- S-Adenosyl-L-methionine + Phosphoethanolamine ⇌ H+ + S-Adenosyl-homocysteine + N-Methylethanolamine phosphate in the cytosol. S-Adenosyl-L-methionine:ethanolamine-phosphate N-methyltransferase (EC 2.1.1.103), encoded by NC_010628_1_5237567_5236542.
- H+ + S-Adenosyl-homocysteine + Phosphocholine → S-Adenosyl-L-methionine + Phosphodimethylethanolamine in the cytosol. S-Adenosyl-L-methionine:phosphodimethylethanolamine N-methyltransferase (EC 2.1.1.103), encoded by NC_010628_1_5237567_5236542.
- S-Adenosyl-L-methionine + N-Methylethanolamine phosphate → H+ + S-Adenosyl-homocysteine + Phosphodimethylethanolamine in the cytosol. S-Adenosyl-L-methionine:methylethanolamine phosphate N-methyltransferase (EC 2.1.1.103), encoded by NC_010628_1_5237567_5236542.